AGORA2 Campylobacter jejuni subsp jejuni D2600: Purine catabolism
Organism: Campylobacter jejuni subsp jejuni D2600
11 reactions and 7 genes.

reaction | equation | compartment | EC | gene rule | PMID
5AIZCDC: 5aizc decarboxylase | 5-amino-1-(5-phospho-D-ribosyl)imidazole-4-carboxylate + proton -> 5-amino-1-(5-phospho-D-ribosyl)imidazole + Carbon dioxide | cytosol | 4.1.1.21 | (KY3_RS07800 and unknown gene) or KY3_RS07800 | -
5HISAH: 5-Hydroxyisourate amidohydrolase | 5-Hydroxyisourate + Water <-> 5-Hydroxy-2-oxo-4-ureido-2,5-dihydro-1H-imidazole-5-carboxylate + proton | cytosol | - | KY3_RS03650 or WP_002858139.1 or WP_002868384.1 | -
ADNUC: adenosine hydrolase | Adenosine + Water -> Adenine + D-ribose | cytosol | 3.2.2.8 | KY3_RS06490 | -
PUNP2: Purine-Nucleoside Phosphorylase (Deoxyadenosine) | 2-deoxyadenosine + hydrogenphosphate <-> 2-Deoxy-D-ribose 1-phosphate + Adenine | cytosol | 2.4.2.1 | WP_002853142.1 | -
PUNP4: Purine-Nucleoside Phosphorylase (Deoxyguanosine) | Deoxyguanosine + hydrogenphosphate <-> 2-Deoxy-D-ribose 1-phosphate + Guanine | cytosol | 2.4.2.1, 2.4.2.4 | WP_002853142.1 | -
PUNP6: Purine-Nucleoside Phosphorylase (Deoxyinosine) | Deoxyinosine + hydrogenphosphate <-> 2-Deoxy-D-ribose 1-phosphate + Hypoxanthine | cytosol | 2.4.2.1, 2.4.2.4 | WP_002853142.1 | -
PUNP5: Purine-Nucleoside Phosphorylase (Inosine) | Inosine + hydrogenphosphate <-> Hypoxanthine + alpha-D-Ribose 1-phosphate | cytosol | 2.4.2.1, 2.4.2.15 | WP_002853142.1 | -
PNSDOPRT: Purine nucleoside:orthophosphate ribosyltransferase | Nebularine + hydrogenphosphate <-> Purine + alpha-D-Ribose 1-phosphate | cytosol | - | WP_002853142.1 | -
PUNP3: Purine-Nucleoside Phosphorylase (Guanosine) | Guanosine + hydrogenphosphate <-> Guanine + alpha-D-Ribose 1-phosphate | cytosol | 2.4.2.1, 2.4.2.15 | WP_002853142.1 | -
UICH: 5-Ureido-4-imidazole carboxylate hydrolase | 5-Ureido-4-imidazole carboxylate + Water + 2 proton <-> 4-Amino-5-imidazolecarboxylic acid + Carbon dioxide + Ammonium | cytosol | - | KY3_RS04095 | -
URDGLYAH: Ureidoglycine aminohydrolase | Water + Ureidoglycine <-> Ammonium + (-)-Ureidoglycolate | cytosol | 3.5.3.26 | KY3_RS04095 | -